draft (petemeng/metagenomics-best-practices): Oxidoreduction of electron transfer metabolites
Organism: an organism or community that the file does not name
4 reactions and 6 genes.
The model file names no subsystems; reactions are grouped by the subsystem or pathway that their identifiers have in BiGG, VMH, KEGG or MetaCyc, so a group may be only a fragment of its pathway.

1. CO2FO
   Carbon monoxide + Oxidized ferredoxin + H2O => CO2 + Reduced ferredoxin + 2 H+  (cytosol)
   Genes: SGB_016__k141_3460_111

2. FORMATE-DEHYDROGENASE-NADP+-RXN (FDH6r)
   Formate + NADP+ => CO2 + NADPH  (cytosol)
   Genes: SGB_016__k141_13267_42

3. FNRR3
   Oxidized ferredoxin + Hydrogen => Reduced ferredoxin + 2 H+  (cytosol)
   Genes: SGB_016__k141_3460_125

4. NADH dehydrogenase (ubiquinone-8 & 3.5 protons) (NADH6), EC 1.6.5.3
   4.5 H+ [cytosol] + NADH [cytosol] + Ubiquinone-8 [cytosol] => 3.5 H+ [extracellular space] + NAD+ [cytosol] + Ubiquinol-8 [cytosol]
   Genes: SGB_016__k141_3460_118 and SGB_016__k141_3460_119 and SGB_016__k141_3460_122